ROS detoxification in Staphylococcus aureus subsp aureus 21334
Subsystem of AGORA2 Staphylococcus aureus subsp aureus 21334, a genome-scale metabolic model of Staphylococcus aureus subsp aureus 21334, version 2.01. It holds 3 reactions and 8 genes.

reaction | equation | compartment | EC | gene rule | PMID
SPODM: Superoxide Dismutase | 2 H+ + 2 superoxide → Hydrogen peroxide + O2 | cytosol | 1.15.1.1 | (SA21334_RS10245 or SA21334_RS17060) or (SA21334_RS10245 or SA21334_RS17060) | -
THIORDXi: hydrogen peroxide reductase (thioredoxin) | Hydrogen peroxide + Reduced thioredoxin → 2 H2O + Oxidized thioredoxin | cytosol | 1.11.1.7 | SA21334_RS07565 or SA21334_RS05320 or SA21334_RS13195 or SA21334_RS08765 or SA21334_RS04925 | -
r0010: Hydrogen-Peroxide:Hydrogen-Peroxide Oxidoreductase Ec:1.11.1.6 | 2 Hydrogen peroxide → 2 H2O + O2 | cytosol | 1.11.1.6 | SA21334_RS14880 | -

Genes: SA21334_RS10245, SA21334_RS17060, SA21334_RS07565, SA21334_RS05320, SA21334_RS13195, SA21334_RS08765, SA21334_RS04925, SA21334_RS14880